Membrane Lipid Metabolism in Bacillus subtilis subsp. subtilis str. 168
Subsystem of TanL1_transposed_filled_constrained (YahyaFarooqi/AntiGEM), a genome-scale metabolic model of Bacillus subtilis subsp. subtilis str. 168. It holds 17 reactions and 10 genes.
The model file names no subsystems; reactions are grouped by the subsystem or pathway that their identifiers have in BiGG, VMH, KEGG or MetaCyc, so a group may be only a fragment of its pathway.

1. Acetyl-CoA C-acyltransferase (butanoyl-CoA) (r) (ACACT2r), EC 2.3.1.9, 2.3.1.16
   Acetyl-CoA + Butanoyl-CoA -> 3-Oxohexanoyl-CoA + Coenzyme A  (cytosol)
   Genes: fadA

2. 3-hydroxyacyl-CoA dehydrogenase (3-oxohexanoyl-CoA) (HACD2), EC 1.1.1.35, 1.1.1.211
   3-Oxohexanoyl-CoA + H+ + Nicotinamide adenine dinucleotide - reduced -> (S)-3-Hydroxyhexanoyl-CoA + Nicotinamide adenine dinucleotide  (cytosol)
   Genes: fadN

3. 3-hydroxyacyl-CoA dehydratase (3-hydroxyhexanoyl-CoA) (ECOAH2), EC 4.2.1.17, 4.2.1.74
   (S)-3-Hydroxyhexanoyl-CoA -> H2O + Trans-Hex-2-enoyl-CoA  (cytosol)
   Genes: fadB or ldeF

4. Acetyl-CoA C-acyltransferase (hexanoyl-CoA) (r) (ACACT3r), EC 2.3.1.9
   Acetyl-CoA + Hexanoyl-CoA (n-C6:0CoA) -> 3-Oxooctanoyl-CoA + Coenzyme A  (cytosol)
   Genes: fadA

5. 3-hydroxyacyl-CoA dehydrogenase (3-oxooctanoyl-CoA) (HACD3), EC 1.1.1.35, 1.1.1.211
   3-Oxooctanoyl-CoA + H+ + Nicotinamide adenine dinucleotide - reduced -> (S)-3-Hydroxyoctanoyl-CoA + Nicotinamide adenine dinucleotide  (cytosol)
   Genes: fadN

6. 3-hydroxyacyl-CoA dehydratase (3-hydroxyoctanoyl-CoA) (ECOAH3), EC 4.2.1.17, 4.2.1.74
   (S)-3-Hydroxyoctanoyl-CoA -> H2O + Trans-Oct-2-enoyl-CoA  (cytosol)
   Genes: ldeF or fadB

7. Acetyl-CoA C-acyltransferase (octanoyl-CoA) (r) (ACACT4r), EC 2.3.1.9, 2.3.1.16
   Acetyl-CoA + Octanoyl-CoA (n-C8:0CoA) -> 3-Oxodecanoyl-CoA + Coenzyme A  (cytosol)
   Genes: fadA

8. 3-hydroxyacyl-CoA dehydrogenase (3-oxodecanoyl-CoA) (HACD4), EC 1.1.1.35, 1.1.1.211
   3-Oxodecanoyl-CoA + H+ + Nicotinamide adenine dinucleotide - reduced -> (S)-3-Hydroxydecanoyl-CoA + Nicotinamide adenine dinucleotide  (cytosol)
   Genes: fadN

9. 3-hydroxyacyl-CoA dehydratase (3-hydroxydecanoyl-CoA) (ECOAH4), EC 4.2.1.17, 4.2.1.74
   (S)-3-Hydroxydecanoyl-CoA -> Trans-Dec-2-enoyl-CoA + H2O  (cytosol)
   Genes: ldeF or fadB

10. Acetyl-CoA C-acyltransferase (tetradecanoyl-CoA) (r) (ACACT7r), EC 2.3.1.9, 2.3.1.16, 2.3.1.155
   Acetyl-CoA + Tetradecanoyl-CoA (n-C14:0CoA) -> 3-Oxohexadecanoyl-CoA + Coenzyme A  (cytosol)
   Genes: fadA

11. 3-hydroxyacyl-CoA dehydrogenase (3-oxohexadecanoyl-CoA) (HACD7), EC 1.1.1.35, 1.1.1.211
   3-Oxohexadecanoyl-CoA + H+ + Nicotinamide adenine dinucleotide - reduced -> (S)-3-Hydroxyhexadecanoyl-CoA + Nicotinamide adenine dinucleotide  (cytosol)
   Genes: fadN

12. 3-hydroxyacyl-CoA dehydratase (3-hydroxyhexadecanoyl-CoA) (ECOAH7), EC 4.2.1.17, 4.2.1.74
   (S)-3-Hydroxyhexadecanoyl-CoA -> H2O + Trans-Hexadec-2-enoyl-CoA  (cytosol)
   Genes: ldeF or fadB

13. Acetyl-CoA C-acetyltransferase (ACACT1r), EC 2.3.1.9
   2 Acetyl-CoA -> Acetoacetyl-CoA + Coenzyme A  (cytosol)
   Genes: mmgA

14. Acetyl-CoA carboxylase (ACCOAC), EC 6.4.1.2
   Acetyl-CoA + ATP + Bicarbonate -> ADP + H+ + Malonyl CoA + Phosphate  (cytosol)
   Genes: accA and accD and accB and accC and birA

15. 3-hydroxyacyl-CoA dehydrogenase (3-oxododecanoyl-CoA) (HACD5), EC 1.1.1.35, 1.1.1.211
   3-Oxododecanoyl-CoA + H+ + Nicotinamide adenine dinucleotide - reduced -> (S)-3-Hydroxydodecanoyl-CoA + Nicotinamide adenine dinucleotide  (cytosol)
   Genes: fadN

16. 3-hydroxyacyl-CoA dehydrogenase (3-oxotetradecanoyl-CoA) (HACD6), EC 1.1.1.35, 1.1.1.211
   3-Oxotetradecanoyl-CoA + H+ + Nicotinamide adenine dinucleotide - reduced -> (S)-3-Hydroxytetradecanoyl-CoA + Nicotinamide adenine dinucleotide  (cytosol)
   Genes: fadN

17. 3-hydroxyacyl-CoA dehydratase (3-hydroxytetradecanoyl-CoA) (ECOAH6), EC 4.2.1.17, 4.2.1.74
   (S)-3-Hydroxytetradecanoyl-CoA -> H2O + Trans-Tetradec-2-enoyl-CoA  (cytosol)
   Genes: ldeF or fadB

Genes: fadA, mmgA, accA, accD, accB, accC, birA, fadN, fadB, ldeF